D-Amino acid metabolism - Rhodospirillum rubrum F11
KEGG pathway rrf00470
Organism: Rhodospirillum rubrum F11 (Prokaryotes > Bacteria > Alphaproteobacteria > Rhodospirillum)
Genes are placed on KEGG's reference pathway by orthology. The organism may not use every step.
Class: Metabolism > Metabolism of other amino acids

[Hydroxyproline degradation, trans-4-hydroxy-L-proline => 2-oxoglutarate (module M00948, partly present)]
1) Hydroxyproline <=> cis-4-Hydroxy-D-proline (R03296, EC 5.1.1.8). Catalysed by 4-hydroxyproline epimerase: F11_10620.
2) cis-4-Hydroxy-D-proline => 1-Pyrroline-4-hydroxy-2-carboxylate. Reaction R11428. No gene is listed for this step.
3) 1-Pyrroline-4-hydroxy-2-carboxylate => 2,5-Dioxopentanoate. 1-Pyrroline-4-hydroxy-2-carboxylate + H2O <=> 2,5-Dioxopentanoate + Ammonia (R02280, EC 3.5.4.22). Catalysed by 1-pyrroline-4-hydroxy-2-carboxylate deaminase: F11_10625.
4) 2,5-Dioxopentanoate => 2-Oxoglutarate. Reaction R00264. No gene is listed for this step.

[Further reactions]
- D-Ornithine <=> 5-Amino-2-oxopentanoic acid. D-Ornithine + 2-Oxo acid <=> 5-Amino-2-oxopentanoic acid + D-Amino acid (R02459, EC 2.6.1.21). Catalysed by D-alanine transaminase: F11_08670.
- D-Arginine <=> 5-Guanidino-2-oxopentanoate. D-Arginine + 2-Oxo acid <=> 5-Guanidino-2-oxopentanoate + D-Amino acid (R02924, EC 2.6.1.21). Catalysed by D-alanine transaminase: F11_08670.
- L-Alanine <=> D-Alanine (R00401, EC 5.1.1.1). Catalysed by alanine racemase: F11_02095.
- D-Alanine <=> Pyruvate. D-Alanine + 2-Oxoglutarate <=> Pyruvate + D-Glutamate (R01148, EC 2.6.1.21). Catalysed by D-alanine transaminase: F11_08670.
- D-Alanine => D-Alanyl-D-alanine. ATP + 2 D-Alanine <=> ADP + Orthophosphate + D-Alanyl-D-alanine (R01150, EC 6.3.2.4). Catalysed by D-alanine-D-alanine ligase: ddl (F11_04880).
- D-Alanine <=> Pyruvate. D-Amino acid + Pyruvate <=> 2-Oxo acid + D-Alanine (R01344, EC 2.6.1.21). Catalysed by D-alanine transaminase: F11_08670.
- D-Glutamine => D-Glutamate. D-Glutamine + H2O <=> D-Glutamate + Ammonia (R01579, EC 3.5.1.2). Catalysed by phosphoribosylformylglycinamidine synthase subunit PurQ / glutaminase: F11_03640.
- D-Glutamate => UDP-N-acetylmuramoyl-L-alanyl-D-glutamate. ATP + UDP-N-acetylmuramoyl-L-alanine + D-Glutamate <=> ADP + Orthophosphate + UDP-N-acetylmuramoyl-L-alanyl-D-glutamate (R02783, EC 6.3.2.9). Catalysed by UDP-N-acetylmuramoylalanine--D-glutamate ligase: murD (F11_04905).
- D-Glutamate => N-Acetyl-D-glutamate. D-Glutamate + Acetyl-CoA <=> N-Acetyl-D-glutamate + CoA (R13096, EC 2.3.1.-). Catalysed by D-glutamate N-acetyltransferase: F11_13130.
- N-Acetyl-D-glutamate <=> N-Acetyl-L-glutamate (R13097, EC 5.1.1.25). Catalysed by L-Ala-D/L-Glu epimerase / N-acetyl-D-glutamate racemase: F11_13125.
- D-Phenylalanine => Phenylpyruvate. D-Phenylalanine + H2O + Quinone <=> Phenylpyruvate + Ammonia + Hydroquinone (R01374, EC 1.4.5.1). Catalysed by D-amino-acid dehydrogenase: F11_07975.
- D-Phenylalanine <=> Phenylpyruvate. D-Phenylalanine + 2-Oxoglutarate <=> Phenylpyruvate + D-Glutamate (R01582, EC 2.6.1.21). Catalysed by D-alanine transaminase: F11_08670.
- LL-2,6-Diaminoheptanedioate <=> meso-2,6-Diaminoheptanedioate (R02735, EC 5.1.1.7). Catalysed by diaminopimelate epimerase: dapF (F11_06130).
- meso-2,6-Diaminoheptanedioate => L-Lysine. meso-2,6-Diaminoheptanedioate <=> L-Lysine + CO2 (R00451, EC 4.1.1.20). Catalysed by diaminopimelate decarboxylase: F11_02025, F11_16060.
- D-Lysine => 6-Amino-2-oxohexanoate. D-Lysine + 2-Oxo acid <=> 6-Amino-2-oxohexanoate + D-Amino acid (R02851, EC 2.6.1.21). Catalysed by D-alanine transaminase: F11_08670.
